One subsystem of 3D05 (sirno/niche_expansion_data), a genome-scale metabolic model of an organism or community that the file does not name: 5 reactions and 5 genes.
The model file names no subsystems; reactions are grouped by the subsystem or pathway that their identifiers have in BiGG, VMH, KEGG or MetaCyc, so a group may be only a fragment of its pathway.

1. 4 Hydroxyphenylpyruvateoxygen oxidoreductase, EC 1.13.11.27
   3-(4-Hydroxyphenyl)pyruvate + O2 => CO2 + Homogentisate  (cytosol)
   Genes: SEED_fig_53246_47_peg_3439

2. Homogentisateoxygen 1 2 oxidoreductase  decyclizing, EC 1.13.11.5
   O2 + Homogentisate => H+ + 4 Maleylacetoacetate  (cytosol)
   Genes: SEED_fig_53246_47_peg_1602

3. Maleylacetoacetate isomerase, EC 5.2.1.2
   4 Maleylacetoacetate => 4 Fumarylacetoacetate  (cytosol)
   Genes: SEED_fig_53246_47_peg_1601

4. Fumarylacetoacetase, EC 3.7.1.2
   H2O + 4 Fumarylacetoacetate => Acetoacetate + Fumarate + H+  (cytosol)
   Genes: SEED_fig_53246_47_peg_3438

5. 2-hydroxyhepta-2,4-diene-1,7-dioate isomerase
   2-Hydroxyhepta-2-4-dienedioate <=> 2-Oxohept-3-ene-1,7-dioate  (cytosol)
   Genes: SEED_fig_53246_47_peg_3843

Genes: SEED_fig_53246_47_peg_3439, SEED_fig_53246_47_peg_3438, SEED_fig_53246_47_peg_1602, SEED_fig_53246_47_peg_3843, SEED_fig_53246_47_peg_1601

Subsystem: Tyrosine metabolism